# Microbial metabolism in diverse environments - Candidatus Paracaedimonas acanthamoebae
KEGG pathway caq01120
Organism: Candidatus Paracaedimonas acanthamoebae (Prokaryotes > Bacteria > Alphaproteobacteria > Paracaedimonas)
The steps and any description are KEGG's general ones. This genome's genes are matched to them by orthology.
Class: Pathway map

[Pentose phosphate pathway, non-oxidative phase, fructose-6P => ribose-5P (module M00007, complete in this genome)]
(1) D-Fructose 6-phosphate + D-Glyceraldehyde 3-phosphate <=> D-Erythrose 4-phosphate + D-Xylulose 5-phosphate (R01067, EC 2.2.1.1). Catalysed by transketolase: IM40_04285.
(2) D-Erythrose 4-phosphate + D-Fructose 6-phosphate <=> Sedoheptulose 7-phosphate + D-Glyceraldehyde 3-phosphate. Sedoheptulose 7-phosphate + D-Glyceraldehyde 3-phosphate <=> D-Erythrose 4-phosphate + D-Fructose 6-phosphate (R08575, EC 2.2.1.2). Catalysed by transaldolase: IM40_05400.
(3) Sedoheptulose 7-phosphate + D-Glyceraldehyde 3-phosphate <=> D-Ribose 5-phosphate + D-Xylulose 5-phosphate (R01641, EC 2.2.1.1). Catalysed by transketolase: IM40_04285.
(4) D-Xylulose 5-phosphate <=> D-Ribulose 5-phosphate. D-Ribulose 5-phosphate <=> D-Xylulose 5-phosphate (R01529, EC 5.1.3.1). Catalysed by ribulose-phosphate 3-epimerase: IM40_08640.
(5) D-Ribulose 5-phosphate <=> D-Ribose 5-phosphate. D-Ribose 5-phosphate <=> D-Ribulose 5-phosphate (R01056, EC 5.3.1.6). Catalysed by ribose 5-phosphate isomerase B: IM40_06585.

[Reductive pentose phosphate cycle (Calvin cycle) (module M00165, partly present)]
(1) CO2 + D-Ribulose 1,5-bisphosphate <=> 3-Phospho-D-glycerate. Reaction R00024. No gene is listed for this step.
(2) 3-Phospho-D-glycerate <=> 3-Phospho-D-glyceroyl phosphate. ATP + 3-Phospho-D-glycerate <=> ADP + 3-Phospho-D-glyceroyl phosphate (R01512, EC 2.7.2.3). Catalysed by phosphoglycerate kinase: pgk (IM40_07085).
(3) 3-Phospho-D-glyceroyl phosphate <=> D-Glyceraldehyde 3-phosphate. D-Glyceraldehyde 3-phosphate + Orthophosphate + NAD+ <=> 3-Phospho-D-glyceroyl phosphate + NADH + H+ (R01061, EC 1.2.1.12). Catalysed by glyceraldehyde 3-phosphate dehydrogenase (phosphorylating): gapA (IM40_04280).
(4) D-Glyceraldehyde 3-phosphate <=> Glycerone phosphate (R01015, EC 5.3.1.1). Catalysed by triosephosphate isomerase (TIM): IM40_03130.
(5) D-Glyceraldehyde 3-phosphate + Glycerone phosphate <=> D-Fructose 1,6-bisphosphate. D-Fructose 1,6-bisphosphate <=> Glycerone phosphate + D-Glyceraldehyde 3-phosphate (R01068, EC 4.1.2.13). Catalysed by fructose-bisphosphate aldolase, class I: IM40_00450.
(6) D-Fructose 1,6-bisphosphate <=> D-Fructose 6-phosphate. Reaction R00762. No gene is listed for this step.
(7) D-Fructose 6-phosphate + D-Glyceraldehyde 3-phosphate <=> D-Erythrose 4-phosphate + D-Xylulose 5-phosphate. Reaction R01067 (IM40_04285), as in step 1 of module M00007.
(8) D-Erythrose 4-phosphate + Glycerone phosphate <=> Sedoheptulose 1,7-bisphosphate. Sedoheptulose 1,7-bisphosphate <=> Glycerone phosphate + D-Erythrose 4-phosphate (R01829, EC 4.1.2.13). Catalysed by fructose-bisphosphate aldolase, class I: IM40_00450.
(9) From the product of step 7: D-Erythrose 4-phosphate + D-Fructose 6-phosphate <=> Sedoheptulose 7-phosphate + D-Glyceraldehyde 3-phosphate. Reaction R08575 (IM40_05400), as in step 2 of module M00007.
(10) From the product of step 8: Sedoheptulose 1,7-bisphosphate <=> Sedoheptulose 7-phosphate. Reaction R01845. No gene is listed for this step.
(11) Sedoheptulose 7-phosphate + D-Glyceraldehyde 3-phosphate <=> D-Ribose 5-phosphate + D-Xylulose 5-phosphate. Reaction R01641 (IM40_04285), as in step 3 of module M00007.
(12) D-Ribose 5-phosphate <=> D-Ribulose 5-phosphate. Reaction R01056 (IM40_06585), as in step 5 of module M00007.
(13) From the product of step 11: D-Xylulose 5-phosphate <=> D-Ribulose 5-phosphate. Reaction R01529 (IM40_08640), as in step 4 of module M00007.
(14) D-Ribulose 5-phosphate <=> D-Ribulose 1,5-bisphosphate. Reaction R01523. No gene is listed for this step.

[Pentose phosphate pathway (Pentose phosphate cycle) (module M00004, partly present)]
(1) beta-D-Glucose 6-phosphate <=> D-Glucono-1,5-lactone 6-phosphate. Reaction R02736 or R10907. No gene is listed for this step.
(2) D-Glucono-1,5-lactone 6-phosphate <=> 6-Phospho-D-gluconate. Reaction R02035. No gene is listed for this step.
(3) 6-Phospho-D-gluconate <=> D-Ribulose 5-phosphate. Reaction R01528 or R10221. No gene is listed for this step.
(4) D-Ribulose 5-phosphate <=> D-Xylulose 5-phosphate. Reaction R01529 (IM40_08640), as in step 4 of module M00007.
(5) From the product of step 3: D-Ribulose 5-phosphate <=> D-Ribose 5-phosphate. Reaction R01056 (IM40_06585), as in step 5 of module M00007.
(6) D-Ribose 5-phosphate + D-Xylulose 5-phosphate <=> Sedoheptulose 7-phosphate + D-Glyceraldehyde 3-phosphate. Reaction R01641 (IM40_04285), as in step 3 of module M00007.
(7) Sedoheptulose 7-phosphate + D-Glyceraldehyde 3-phosphate <=> D-Erythrose 4-phosphate + D-Fructose 6-phosphate. Reaction R08575 (IM40_05400), as in step 2 of module M00007.
(8) D-Erythrose 4-phosphate + D-Xylulose 5-phosphate <=> D-Fructose 6-phosphate + D-Glyceraldehyde 3-phosphate. Reaction R01067 (IM40_04285), as in step 1 of module M00007.
(9) D-Fructose 6-phosphate <=> alpha-D-Glucose 6-phosphate. alpha-D-Glucose 6-phosphate <=> D-Fructose 6-phosphate (R13199, EC 5.3.1.9). Catalysed by glucose-6-phosphate isomerase: IM40_00930.
(10) alpha-D-Glucose 6-phosphate <=> beta-D-Glucose 6-phosphate (R02739, EC 5.3.1.9). Catalysed by glucose-6-phosphate isomerase: IM40_00930.

[Further reactions]
- Acetyl-CoA <=> Malonyl-CoA. ATP + Acetyl-CoA + HCO3- <=> ADP + Orthophosphate + Malonyl-CoA (R00742, EC 6.4.1.2). Catalysed by acetyl-CoA carboxylase, biotin carboxylase subunit: IM40_06935; acetyl-CoA carboxylase carboxyl transferase subunit alpha: IM40_04060; acetyl-CoA carboxylase carboxyl transferase subunit beta: IM40_04300; acetyl-CoA carboxylase biotin carboxyl carrier protein: IM40_06940.
- Succinate <=> Fumarate. Quinone + Succinate <=> Hydroquinone + Fumarate (R02164, EC 1.3.5.1). Catalysed by succinate dehydrogenase flavoprotein subunit: IM40_09195; succinate dehydrogenase iron-sulfur subunit: IM40_09200; succinate dehydrogenase cytochrome b subunit: IM40_09185.
- Fumarate <=> (S)-Malate. (S)-Malate <=> Fumarate + H2O (R01082, EC 4.2.1.2). Catalysed by fumarate hydratase, class II: IM40_03015.
- (S)-3-Hydroxybutanoyl-CoA <=> Acetoacetyl-CoA. (S)-3-Hydroxybutanoyl-CoA + NAD+ <=> Acetoacetyl-CoA + NADH + H+ (R01975, EC 1.1.1.35). Catalysed by 3-hydroxyacyl-CoA dehydrogenase: IM40_00480.
- Acetoacetyl-CoA <=> Acetyl-CoA. 2 Acetyl-CoA <=> CoA + Acetoacetyl-CoA (R00238, EC 2.3.1.16, 2.3.1.9). Catalysed by acetyl-CoA C-acetyltransferase: IM40_05760; acetyl-CoA acyltransferase: IM40_00475.
- Oxaloacetate <=> (S)-Malate. (S)-Malate + NAD+ <=> Oxaloacetate + NADH + H+ (R00342, EC 1.1.1.37). Catalysed by malate dehydrogenase: IM40_07240.
- Succinate <=> Succinyl-CoA. ATP + Succinate + CoA <=> ADP + Orthophosphate + Succinyl-CoA (R00405, EC 6.2.1.5). Catalysed by succinyl-CoA synthetase alpha subunit: IM40_07230; succinyl-CoA synthetase beta subunit: sucC (IM40_07235).
- 2-Oxoglutarate <=> Isocitrate. Isocitrate + NADP+ <=> 2-Oxoglutarate + CO2 + NADPH + H+ (R00267, EC 1.1.1.42). Catalysed by isocitrate dehydrogenase: IM40_01815.
- Isocitrate <=> cis-Aconitate. Isocitrate <=> cis-Aconitate + H2O (R01900, EC 4.2.1.3). Catalysed by aconitate hydratase A / 2-methylisocitrate dehydratase: IM40_07660.
- cis-Aconitate <=> Citrate. Citrate <=> cis-Aconitate + H2O (R01325, EC 4.2.1.3). Catalysed by aconitate hydratase A / 2-methylisocitrate dehydratase: IM40_07660.
- Acetoacetyl-CoA <=> (R)-3-Hydroxybutanoyl-CoA. (R)-3-Hydroxybutanoyl-CoA + NADP+ <=> Acetoacetyl-CoA + NADPH + H+ (R01977, EC 1.1.1.36). Catalysed by acetoacetyl-CoA reductase: IM40_05110.
- Oxaloacetate + Acetyl-CoA <=> Citrate. Citrate + CoA <=> Acetyl-CoA + H2O + Oxaloacetate (R00351, EC 2.3.3.1). Catalysed by citrate synthase: gltA (IM40_05480).
- Isocitrate <=> Oxalosuccinate. Isocitrate + NADP+ <=> Oxalosuccinate + NADPH + H+ (R01899, EC 1.1.1.42). Catalysed by isocitrate dehydrogenase: IM40_01815.
- Oxalosuccinate <=> 2-Oxoglutarate. Oxalosuccinate <=> 2-Oxoglutarate + CO2 (R00268, EC 1.1.1.42). Catalysed by isocitrate dehydrogenase: IM40_01815.
- Glycine <=> L-Serine. 5,10-Methylenetetrahydrofolate + Glycine + H2O <=> Tetrahydrofolate + L-Serine (R00945, EC 2.1.2.1). Catalysed by glycine hydroxymethyltransferase: glyA (IM40_03325).
- 2-Phospho-D-glycerate <=> Phosphoenolpyruvate. 2-Phospho-D-glycerate <=> Phosphoenolpyruvate + H2O (R00658, EC 4.2.1.11). Catalysed by enolase 1/2/3: eno (IM40_05155).
- 3-Oxoadipyl-CoA <=> Succinyl-CoA. Succinyl-CoA + Acetyl-CoA <=> CoA + 3-Oxoadipyl-CoA (R00829, EC 2.3.1.16). Catalysed by acetyl-CoA acyltransferase: IM40_00475.
- Acetate <=> Acetyl-CoA. ATP + Acetate + CoA <=> AMP + Diphosphate + Acetyl-CoA (R00235, EC 6.2.1.1). Catalysed by acetyl-CoA synthetase: IM40_03180.
- 10-Formyltetrahydrofolate <=> 5,10-Methenyltetrahydrofolate. 5,10-Methenyltetrahydrofolate + H2O <=> 10-Formyltetrahydrofolate + H+ (R01655, EC 3.5.4.9). Catalysed by methylenetetrahydrofolate dehydrogenase (NADP+) / methenyltetrahydrofolate cyclohydrolase: IM40_00110.
- 5,10-Methenyltetrahydrofolate <=> 5,10-Methylenetetrahydrofolate. 5,10-Methylenetetrahydrofolate + NADP+ <=> 5,10-Methenyltetrahydrofolate + NADPH (R01220, EC 1.5.1.5). Catalysed by methylenetetrahydrofolate dehydrogenase (NADP+) / methenyltetrahydrofolate cyclohydrolase: IM40_00110.
- (2R)-3-Sulfolactate <=> 3-Sulfopyruvate. (2R)-3-Sulfolactate + NAD+ <=> 3-Sulfopyruvate + NADH + H+ (R07136, EC 1.1.1.37). Catalysed by malate dehydrogenase: IM40_07240.
- L-Aspartate <=> 4-Phospho-L-aspartate. ATP + L-Aspartate <=> ADP + 4-Phospho-L-aspartate (R00480, EC 2.7.2.4). Catalysed by aspartate kinase: IM40_07170.
- 4-Phospho-L-aspartate <=> L-Aspartate 4-semialdehyde. L-Aspartate 4-semialdehyde + Orthophosphate + NADP+ <=> 4-Phospho-L-aspartate + NADPH + H+ (R02291, EC 1.2.1.11). Catalysed by aspartate-semialdehyde dehydrogenase: IM40_07520.
- D-Fructose 6-phosphate <=> D-Fructose 1,6-bisphosphate. ATP + D-Fructose 6-phosphate <=> ADP + D-Fructose 1,6-bisphosphate (R00756, EC 2.7.1.11). Catalysed by ATP-dependent phosphofructokinase / diphosphate-dependent phosphofructokinase: IM40_04950.
- (S)-Malate <=> Pyruvate + CO2. (S)-Malate + NADP+ <=> Pyruvate + CO2 + NADPH + H+ (R00216, EC 1.1.1.40). Catalysed by malate dehydrogenase (oxaloacetate-decarboxylating)(NADP+): IM40_05750.
- 3-(Methylthio)propanoyl-CoA <=> 3-(Methylthio)acryloyl-CoA. 3-(Methylthio)propanoyl-CoA + Acceptor <=> 3-(Methylthio)acryloyl-CoA + Reduced acceptor (R11130, EC 1.3.99.41). Catalysed by 3-(methylsulfanyl)propanoyl-CoA dehydrogenase: IM40_00485.
- (Z)-But-2-ene-1,2,3-tricarboxylate <=> (2S,3R)-3-Hydroxybutane-1,2,3-tricarboxylate. (2S,3R)-3-Hydroxybutane-1,2,3-tricarboxylate <=> (Z)-But-2-ene-1,2,3-tricarboxylate + H2O (R04425, EC 4.2.1.99). Catalysed by aconitate hydratase A / 2-methylisocitrate dehydratase: IM40_07660.
- Pyruvate <=> Phosphoenolpyruvate. ATP + Pyruvate <=> ADP + Phosphoenolpyruvate (R00200, EC 2.7.1.40). Catalysed by pyruvate kinase: IM40_06655.
- Pyruvate <=> Acetyl-CoA. Pyruvate + CoA + NAD+ <=> Acetyl-CoA + CO2 + NADH + H+ (R00209, EC 1.2.1.104). Catalysed by pyruvate dehydrogenase E1 component subunit alpha: IM40_05360; dihydrolipoyl dehydrogenase: IM40_06310, IM40_07210; pyruvate dehydrogenase E2 component (dihydrolipoyllysine-residue acetyltransferase): IM40_05350.
- L-Glutamate <=> 2-Oxoglutarate. L-Glutamate + NAD+ + H2O <=> 2-Oxoglutarate + Ammonia + NADH + H+ (R00243, EC 1.4.1.2). Catalysed by glutamate dehydrogenase: IM40_03270.
- 2-Oxoglutarate <=> Succinyl-CoA. 2-Oxoglutarate + CoA + NAD+ <=> Succinyl-CoA + CO2 + NADH + H+ (R08549, EC 1.2.1.105). Catalysed by 2-oxoglutarate dehydrogenase E1 component: sucA (IM40_07220); dihydrolipoyl dehydrogenase: IM40_06310, IM40_07210; 2-oxoglutarate dehydrogenase E2 component (dihydrolipoamide succinyltransferase): IM40_07215.
- L-Glutamate <=> L-Glutamyl-tRNA(Glu). tRNA(Glu) + L-Glutamate + ATP <=> L-Glutamyl-tRNA(Glu) + Diphosphate + AMP (R05578, EC 6.1.1.17). Catalysed by glutamyl-tRNA synthetase: IM40_04030, IM40_05475.
- 5-Aminolevulinate <=> Porphobilinogen. 2 5-Aminolevulinate <=> Porphobilinogen + 2 H2O (R00036, EC 4.2.1.24). Catalysed by porphobilinogen synthase: IM40_02900.
- Hydroxymethylbilane <=> Uroporphyrinogen III. Hydroxymethylbilane <=> Uroporphyrinogen III + H2O (R03165, EC 4.2.1.75). Catalysed by uroporphyrinogen-III synthase: IM40_03290.
- D-Fructose 6-phosphate <=> D-Fructose 1,6-bisphosphate. Diphosphate + D-Fructose 6-phosphate <=> Orthophosphate + D-Fructose 1,6-bisphosphate (R00764, EC 2.7.1.90). Catalysed by ATP-dependent phosphofructokinase / diphosphate-dependent phosphofructokinase: IM40_04950.
- D-Ribose 5-phosphate <=> 5-Phospho-alpha-D-ribose 1-diphosphate. ATP + D-Ribose 5-phosphate <=> AMP + 5-Phospho-alpha-D-ribose 1-diphosphate (R01049, EC 2.7.6.1). Catalysed by ribose-phosphate pyrophosphokinase: IM40_03275.
- L-Serine <=> 5,10-Methylenetetrahydromethanopterin. L-Serine + 5,6,7,8-Tetrahydromethanopterin <=> 5,10-Methylenetetrahydromethanopterin + Glycine + H2O (R09099, EC 2.1.2.1). Catalysed by glycine hydroxymethyltransferase: glyA.
- 2-Phospho-D-glycerate <=> 3-Phospho-D-glycerate (R01518, EC 5.4.2.12). Catalysed by 2,3-bisphosphoglycerate-independent phosphoglycerate mutase: IM40_03405.
- alpha-D-Glucose 6-phosphate <=> beta-D-Fructose 6-phosphate (R02740, EC 5.3.1.9). Catalysed by glucose-6-phosphate isomerase: IM40_00930.
- L-Aspartate 4-semialdehyde <=> (2S,4S)-4-Hydroxy-2,3,4,5-tetrahydrodipicolinate. L-Aspartate 4-semialdehyde + Pyruvate <=> (2S,4S)-4-Hydroxy-2,3,4,5-tetrahydrodipicolinate + H2O (R10147, EC 4.3.3.7). Catalysed by 4-hydroxy-tetrahydrodipicolinate synthase: IM40_06140.
- 3-Hydroxypimeloyl-CoA <=> 3-Oxopimeloyl-CoA. 3-Hydroxypimeloyl-CoA + NAD+ <=> 3-Oxopimeloyl-CoA + NADH + H+ (R05305, EC 1.1.1.35). Catalysed by 3-hydroxyacyl-CoA dehydrogenase: IM40_00480.
- 3-Oxopimeloyl-CoA <=> Glutaryl-CoA. 3-Oxopimeloyl-CoA + CoA <=> Glutaryl-CoA + Acetyl-CoA (R05586, EC 2.3.1.16). Catalysed by acetyl-CoA acyltransferase: IM40_00475.
- D-Glucose 1-phosphate <=> UDP-glucose. UTP + D-Glucose 1-phosphate <=> Diphosphate + UDP-glucose (R00289, EC 2.7.7.9). Catalysed by UTP--glucose-1-phosphate uridylyltransferase: IM40_04075.
- UDP-glucose <=> UDP-glucuronate. UDP-glucose + H2O + 2 NAD+ <=> UDP-glucuronate + 2 NADH + 2 H+ (R00286, EC 1.1.1.22). Catalysed by UDPglucose 6-dehydrogenase: IM40_04080.
- D-Fructose 1-phosphate <=> Glycerone phosphate. D-Fructose 1-phosphate <=> Glycerone phosphate + D-Glyceraldehyde (R02568, EC 4.1.2.13). Catalysed by fructose-bisphosphate aldolase, class I: IM40_00450.
- N-Succinyl-LL-2,6-diaminoheptanedioate <=> LL-2,6-Diaminoheptanedioate. N-Succinyl-LL-2,6-diaminoheptanedioate + H2O <=> Succinate + LL-2,6-Diaminoheptanedioate (R02734, EC 3.5.1.18). Catalysed by succinyl-diaminopimelate desuccinylase: IM40_01010.
- LL-2,6-Diaminoheptanedioate <=> meso-2,6-Diaminoheptanedioate (R02735, EC 5.1.1.7). Catalysed by diaminopimelate epimerase: IM40_04110.
- D-Allose 6-phosphate <=> D-Allulose 6-phosphate (R09030, EC 5.3.1.6). Catalysed by ribose 5-phosphate isomerase B: IM40_06585.
- 7-Methyl-3-oxo-6-octenoyl-CoA <=> 5-Methylhex-4-enoyl-CoA + Acetyl-CoA. 7-Methyl-3-oxo-6-octenoyl-CoA + CoA <=> 5-Methylhex-4-enoyl-CoA + Acetyl-CoA (R08091, EC 2.3.1.16). Catalysed by acetyl-CoA acyltransferase: IM40_00475.
- 5-Methyl-3-oxo-4-hexenoyl-CoA <=> 3-Methylcrotonyl-CoA. 5-Methyl-3-oxo-4-hexenoyl-CoA + CoA <=> 3-Methylcrotonyl-CoA + Acetyl-CoA (R08095, EC 2.3.1.16). Catalysed by acetyl-CoA acyltransferase: IM40_00475.
- O-Phospho-L-serine <=> 3-Phosphonooxypyruvate. O-Phospho-L-serine + 2-Oxoglutarate <=> 3-Phosphonooxypyruvate + L-Glutamate (R04173, EC 2.6.1.52). Catalysed by phosphoserine aminotransferase: IM40_04165.
- 2,3,4,5-Tetrahydrodipicolinate <=> (2S,4S)-4-Hydroxy-2,3,4,5-tetrahydrodipicolinate. 2,3,4,5-Tetrahydrodipicolinate + NAD+ + H2O <=> (2S,4S)-4-Hydroxy-2,3,4,5-tetrahydrodipicolinate + NADH + H+ (R04198, EC 1.17.1.8). Catalysed by 4-hydroxy-tetrahydrodipicolinate reductase: IM40_06680.
- 2,3,4,5-Tetrahydrodipicolinate <=> (2S,4S)-4-Hydroxy-2,3,4,5-tetrahydrodipicolinate. 2,3,4,5-Tetrahydrodipicolinate + NADP+ + H2O <=> (2S,4S)-4-Hydroxy-2,3,4,5-tetrahydrodipicolinate + NADPH + H+ (R04199, EC 1.17.1.8). Catalysed by 4-hydroxy-tetrahydrodipicolinate reductase: IM40_06680.
- 2,3,4,5-Tetrahydrodipicolinate <=> N-Succinyl-2-L-amino-6-oxoheptanedioate. Succinyl-CoA + 2,3,4,5-Tetrahydrodipicolinate + H2O <=> CoA + N-Succinyl-2-L-amino-6-oxoheptanedioate (R04365, EC 2.3.1.117). Catalysed by 2,3,4,5-tetrahydropyridine-2,6-dicarboxylate N-succinyltransferase: IM40_01015.
- Benzoylacetyl-CoA <=> Benzoyl-CoA. Benzoylacetyl-CoA + CoA <=> Benzoyl-CoA + Acetyl-CoA (R05506, EC 2.3.1.16). Catalysed by acetyl-CoA acyltransferase: IM40_00475.
- Links (R)-(+)-Citronellal and Citronellate. (R)-(+)-Citronellal + NAD+ + H2O <=> Citronellate + NADH + H+ (R08087, EC 1.2.1.-). Catalysed by citronellol/citronellal dehydrogenase: IM40_00495.
- Links (S)-(-)-Citronellal and Citronellate. (S)-(-)-Citronellal + NAD+ + H2O <=> Citronellate + NADH + H+ (R08096, EC 1.2.1.-). Catalysed by citronellol/citronellal dehydrogenase: IM40_00495.
- Links beta-Citronellol and (R)-(+)-Citronellal. beta-Citronellol + NAD+ <=> (R)-(+)-Citronellal + NADH + H+ (R10125, EC 1.1.1.-). Catalysed by citronellol/citronellal dehydrogenase: IM40_00495.
- Links (-)-Citronellol and (S)-(-)-Citronellal. (-)-Citronellol + NAD+ <=> (S)-(-)-Citronellal + NADH + H+ (R10126, EC 1.1.1.-). Catalysed by citronellol/citronellal dehydrogenase: IM40_00495.
- 3,24-Dioxocholest-4-en-26-oyl-CoA <=> 3-Oxochol-4-en-24-oyl-CoA. 3,24-Dioxocholest-4-en-26-oyl-CoA + CoA <=> 3-Oxochol-4-en-24-oyl-CoA + Propanoyl-CoA (R13467, EC 2.3.1.16). Catalysed by acetyl-CoA acyltransferase: IM40_00475.
- 3,22-Dioxochol-4-en-24-oyl-CoA <=> 3-Oxopregnene-20-carboxyl-CoA. 3,22-Dioxochol-4-en-24-oyl-CoA + CoA <=> 3-Oxopregnene-20-carboxyl-CoA + Acetyl-CoA (R13471, EC 2.3.1.16). Catalysed by acetyl-CoA acyltransferase: IM40_00475.
- 3-[(3aS,4S,5R,7aS)-5-Hydroxy-7a-methyl-1-oxooctahydro-1H-inden-4-yl]-3-oxopropanoyl-CoA <=> (3aS,4S,5R,7aS)-5-Hydroxy-7a-methyl-1-oxooctahydro-1H-indene-4-carboxyl-CoA + Acetyl-CoA. 3-[(3aS,4S,5R,7aS)-5-Hydroxy-7a-methyl-1-oxooctahydro-1H-inden-4-yl]-3-oxopropanoyl-CoA + CoA <=> (3aS,4S,5R,7aS)-5-Hydroxy-7a-methyl-1-oxooctahydro-1H-indene-4-carboxyl-CoA + Acetyl-CoA (R13479, EC 2.3.1.16). Catalysed by acetyl-CoA acyltransferase: IM40_00475.
- 9-Carboxy-6-methyl-3,7-dioxononanoyl-CoA <=> 7-Carboxy-4-methyl-5-oxoheptanoyl-CoA. 9-Carboxy-6-methyl-3,7-dioxononanoyl-CoA + CoA <=> 7-Carboxy-4-methyl-5-oxoheptanoyl-CoA + Acetyl-CoA (R13483, EC 2.3.1.16). Catalysed by acetyl-CoA acyltransferase: IM40_00475.

[Other genes on the map]
- IM40_01210: 2Fe-2S ferredoxin [K04755]

[Modules complete in this genome]
- Pentose phosphate pathway, non-oxidative phase, fructose-6P => ribose-5P (M00007)
